A KEGG organism pathway
Organism: Variovorax paradoxus EPS (Prokaryotes > Bacteria > Betaproteobacteria > Variovorax)
Genes are placed on KEGG's reference pathway by orthology. The organism may not use every step.

Reaction sequence 1:
1) 3-Phospho-D-glycerate => 3-Phosphonooxypyruvate. 3-Phospho-D-glycerate + NAD+ <=> 3-Phosphonooxypyruvate + NADH + H+ (R01513, EC 1.1.1.95). Catalysed by D-3-phosphoglycerate dehydrogenase / 2-oxoglutarate reductase: Varpa_3128, Varpa_3905, Varpa_3293, Varpa_4804.
2) 3-Phosphonooxypyruvate => O-Phospho-L-serine. O-Phospho-L-serine + 2-Oxoglutarate <=> 3-Phosphonooxypyruvate + L-Glutamate (R04173, EC 2.6.1.52). Catalysed by phosphoserine aminotransferase: Varpa_1780.
3) O-Phospho-L-serine => L-Serine. O-Phospho-L-serine + H2O <=> L-Serine + Orthophosphate (R00582, EC 3.1.3.3). Catalysed by phosphoserine phosphatase: Varpa_3345.

Reaction sequence 2 (genes listed for only part of it):
1) Glycine => L-Serine. 5,10-Methylenetetrahydrofolate + Glycine + H2O <=> Tetrahydrofolate + L-Serine (R00945, EC 2.1.2.1). Catalysed by glycine hydroxymethyltransferase: Varpa_3514.
2) L-Serine => Hydroxypyruvate. L-Serine + Glyoxylate <=> Hydroxypyruvate + Glycine (R00588, EC 2.6.1.45). Catalysed by alanine-glyoxylate transaminase / serine-glyoxylate transaminase / serine-pyruvate transaminase: Varpa_3160.
3) Hydroxypyruvate => D-Glycerate. Reaction R01388. No gene is listed for this step.
4) D-Glycerate => 2-Phospho-D-glycerate. D-Glycerate + ATP <=> 2-Phospho-D-glycerate + ADP (R08572, EC 2.7.1.165). Catalysed by glycerate 2-kinase: Varpa_4534.
5) 2-Phospho-D-glycerate <=> Phosphoenolpyruvate. 2-Phospho-D-glycerate <=> Phosphoenolpyruvate + H2O (R00658, EC 4.2.1.11). Catalysed by enolase 1/2/3: Varpa_2167.
6) Phosphoenolpyruvate => Oxaloacetate. Orthophosphate + Oxaloacetate <=> H2O + Phosphoenolpyruvate + CO2 (R00345, EC 4.1.1.31). Catalysed by phosphoenolpyruvate carboxylase: Varpa_1512.
7) Oxaloacetate => (S)-Malate. (S)-Malate + NAD+ <=> Oxaloacetate + NADH + H+ (R00342, EC 1.1.1.37). Catalysed by malate dehydrogenase: Varpa_1576.
8) (S)-Malate => L-Malyl-CoA. Reaction R01256. No gene is listed for this step.
9) L-Malyl-CoA => Glyoxylate. Reaction R00473. No gene is listed for this step.
10) Glyoxylate => Glycine. Reaction R00588 (Varpa_3160), as in step 2 of reaction sequence 2.

Reaction sequence 3 (genes listed for only part of it):
1) Formaldehyde => Glycerone. Reaction R01440. No gene is listed for this step.
2) Glycerone => Glycerone phosphate. Reaction R01011. No gene is listed for this step.
3) Glycerone phosphate <=> D-Fructose 1,6-bisphosphate. D-Fructose 1,6-bisphosphate <=> Glycerone phosphate + D-Glyceraldehyde 3-phosphate (R01068, EC 4.1.2.13). Catalysed by fructose-bisphosphate aldolase, class I: Varpa_2645; fructose-bisphosphate aldolase, class II: Varpa_5817.
4) D-Fructose 1,6-bisphosphate => D-Fructose 6-phosphate. D-Fructose 1,6-bisphosphate + H2O <=> D-Fructose 6-phosphate + Orthophosphate (R00762, EC 3.1.3.11). Catalysed by fructose-1,6-bisphosphatase I: Varpa_4381.

Further reactions:
Acetate <=> Acetyl phosphate. ATP + Acetate <=> ADP + Acetyl phosphate (R00315, EC 2.7.2.1). Catalysed by acetate kinase: Varpa_4402.
Acetyl phosphate <=> Acetyl-CoA. Acetyl-CoA + Orthophosphate <=> CoA + Acetyl phosphate (R00230, EC 2.3.1.8). Catalysed by phosphate acetyltransferase: Varpa_4387.
Acetate <=> Acetyl-CoA. ATP + Acetate + CoA <=> AMP + Diphosphate + Acetyl-CoA (R00235, EC 6.2.1.1). Catalysed by acetyl-CoA synthetase: Varpa_3406.
(2R)-3-Sulfolactate => 3-Sulfopyruvate. (2R)-3-Sulfolactate + NAD+ <=> 3-Sulfopyruvate + NADH + H+ (R07136, EC 1.1.1.37). Catalysed by malate dehydrogenase: Varpa_1576.
D-Fructose 6-phosphate => D-Fructose 1,6-bisphosphate. ATP + D-Fructose 6-phosphate <=> ADP + D-Fructose 1,6-bisphosphate (R00756, EC 2.7.1.11). Catalysed by ATP-dependent phosphofructokinase / diphosphate-dependent phosphofructokinase: Varpa_0462.
L-Serine => 5,10-Methylenetetrahydromethanopterin. L-Serine + 5,6,7,8-Tetrahydromethanopterin <=> 5,10-Methylenetetrahydromethanopterin + Glycine + H2O (R09099, EC 2.1.2.1). Catalysed by glycine hydroxymethyltransferase: Varpa_3514.
2-Phospho-D-glycerate <=> 3-Phospho-D-glycerate (R01518, EC 5.4.2.11). Catalysed by 2,3-bisphosphoglycerate-dependent phosphoglycerate mutase: Varpa_4770; 2,3-bisphosphoglycerate-dependent phosphoglycerate mutase: Varpa_1032, Varpa_5014.
Formate => CO2. Formate + NAD+ <=> H+ + CO2 + NADH (R00519, EC 1.17.1.9). Catalysed by formate dehydrogenase major subunit: Varpa_3611, Varpa_3618, Varpa_5183; formate dehydrogenase iron-sulfur subunit: Varpa_5184, Varpa_3619; formate dehydrogenase subunit delta: Varpa_5181; formate dehydrogenase subunit gamma: Varpa_5185, Varpa_3621; formate dehydrogenase beta subunit: Varpa_3612.
Pyruvate => Phosphoenolpyruvate. ATP + Pyruvate + H2O <=> AMP + Phosphoenolpyruvate + Orthophosphate (R00199, EC 2.7.9.2). Catalysed by pyruvate, water dikinase: Varpa_2077.
S-(Hydroxymethyl)glutathione => S-Formylglutathione. S-(Hydroxymethyl)glutathione + NAD+ <=> S-Formylglutathione + NADH + H+ (R06983, EC 1.1.1.284). Catalysed by S-(hydroxymethyl)glutathione dehydrogenase / alcohol dehydrogenase: Varpa_1874.
S-Formylglutathione => Formate. S-Formylglutathione + H2O <=> Formate + Glutathione (R00527, EC 3.1.2.12). Catalysed by S-formylglutathione hydrolase: Varpa_1872.

Name of this pathway: Methane metabolism - Variovorax paradoxus EPS
KEGG pathway vpe00680
Class: Metabolism > Energy metabolism

Methane is metabolized principally by methanotrophs and methanogens in the global carbon cycle. Methanotrophs consume methane as the only source of carbon, while methanogens produce methane as a metabolic byproduct. Methylotrophs, which are microorganisms that can obtain energy for growth by oxidizing one-carbon compounds, such as methanol and methane, are situated between methanotrophs and methanogens. Methanogens can obtain energy for growth by converting a limited number of substrates to methane under anaerobic conditions. Three types of methanogenic pathways are known: CO2 to methane, methanol to methane, and acetate to methane. Methanogens use 2-mercaptoethanesulfonate (CoM; coenzyme M) as the terminal methyl carrier in methanogenesis and have four enzymes for CoM biosynthesis. Coenzyme B-Coenzyme M heterodisulfide reductase (Hdr), requiring for the final reaction steps of methanogenic pathway, is divided into two types: cytoplasmic HdrABC in most methanogens and membrane-bound HdrED in Methanosarcina species. In methanotrophs and methyltrophs methane is oxidized to form formaldehyde, which is at the diverging point for further oxidation to CO2 for energy source and assimilation for biosynthesis. There are three pathways that convert formaldehyde to C2 or C3 compounds: serine pathway, ribulose monophosphate pathway, and xylulose monophosphate pathway. The first two pathways are found in prokaryotes and the third is found in yeast. As a special case of methylotrophs, various amines can be used as carbon sources in trimethylamine metabolism.

Modules complete in this genome:
Serine biosynthesis, glycerate-3P => serine (M00020)
